B. uniformis ATCC 8492 (complicatedZ/CGP): Pyrimidine metabolism
Organism: an organism or community that the file does not name
50 reactions and 31 genes.
The model file names no subsystems; reactions are grouped by the subsystem or pathway that their identifiers have in BiGG, VMH, KEGG or MetaCyc, so a group may be only a fragment of its pathway.

- ATP + CMP + H+ <=> ADP + CDP in the cytosol. ATP:CMP phosphotransferase (EC 2.7.4.14, 2.7.4.25), encoded by FBBAKNMD_02235 or FBBAKNMD_02261.
- ATP + H+ + dCMP <=> ADP + dCDP in the cytosol. ATP:dCMP phosphotransferase (EC 2.7.4.14, 2.7.4.25), encoded by FBBAKNMD_02235 or FBBAKNMD_02261.
- dCTP + Cytidine <=> CMP + H+ + dCDP in the cytosol. dCTP:cytidine 5'-phosphotransferase (EC 2.7.1.48), encoded by FBBAKNMD_00355 or FBBAKNMD_00580.
- Uridine + dCTP <=> H+ + UMP + dCDP in the cytosol. dCTP:uridine 5'-phosphotransferase (EC 2.7.1.48), encoded by FBBAKNMD_00355 or FBBAKNMD_00580.
- dATP + Uridine <=> H+ + UMP + dADP in the cytosol. dATP:uridine 5'-phosphotransferase (EC 2.7.1.48), encoded by FBBAKNMD_00355 or FBBAKNMD_00580.
- H2O + UMP => Phosphate + Uridine in the cytosol. Uridine 5'-monophosphate phosphohydrolase (EC 3.1.3.5), encoded by FBBAKNMD_03278 or FBBAKNMD_03277 or FBBAKNMD_01717 or FBBAKNMD_03853.
- Uridine + TTP => H+ + UMP + dTDP in the cytosol. dTTP:uridine 5'-phosphotransferase (EC 2.7.1.48), encoded by FBBAKNMD_00355 or FBBAKNMD_00580.
- dGTP + Uridine <=> H+ + UMP + dGDP in the cytosol. dGTP:uridine 5'-phosphotransferase (EC 2.7.1.48), encoded by FBBAKNMD_00355 or FBBAKNMD_00580.
- ATP + H+ + UMP <=> ADP + UDP in the cytosol. ATP:UMP phosphotransferase (EC 2.7.4.14, 2.7.4.22, 2.7.4.4), encoded by FBBAKNMD_03936.
- Uridine + dUTP <=> H+ + UMP + dUDP in the cytosol. dUTP:uridine 5'-phosphotransferase (EC 2.7.1.48), encoded by FBBAKNMD_00355 or FBBAKNMD_00580.
- ITP + Uridine <=> H+ + IDP + UMP in the cytosol. ITP:uridine 5'-phosphotransferase (EC 2.7.1.48), encoded by FBBAKNMD_00355.
- ITP + Cytidine <=> CMP + H+ + IDP in the cytosol. ITP:cytidine 5'-phosphotransferase (EC 2.7.1.48), encoded by FBBAKNMD_00355.
- dUTP + Cytidine <=> CMP + H+ + dUDP in the cytosol. dUTP:cytidine 5'-phosphotransferase (EC 2.7.1.48), encoded by FBBAKNMD_00355 or FBBAKNMD_00580.
- dGTP + Cytidine <=> CMP + H+ + dGDP in the cytosol. dGTP:cytidine 5'-phosphotransferase (EC 2.7.1.48), encoded by FBBAKNMD_00355 or FBBAKNMD_00580.
- UTP + Uridine => UDP + H+ + UMP in the cytosol. UTP:uridine 5'-phosphotransferase (EC 2.7.1.48), encoded by FBBAKNMD_00355 or FBBAKNMD_00580.
- GTP + Uridine => GDP + H+ + UMP in the cytosol. GTP:uridine 5'-phosphotransferase (EC 2.7.1.48), encoded by FBBAKNMD_00355.
- ATP + Uridine => ADP + H+ + UMP in the cytosol. ATP:uridine 5'-phosphotransferase (EC 2.7.1.48), encoded by FBBAKNMD_00355.
- dATP + Cytidine <=> CMP + H+ + dADP in the cytosol. dATP:cytidine 5'-phosphotransferase (EC 2.7.1.48), encoded by FBBAKNMD_00355 or FBBAKNMD_00580.
- H2O + dCMP => Phosphate + Deoxycytidine in the cytosol. 2'-Deoxycytidine 5'-monophosphate phosphohydrolase (EC 3.1.3.-, 3.1.3.5), encoded by FBBAKNMD_03853 or FBBAKNMD_03278 or FBBAKNMD_03277 or FBBAKNMD_01717.
- H2O + H+ + Deoxycytidine => NH3 + Deoxyuridine in the cytosol. Deoxycytidine aminohydrolase (EC 3.5.4.14, 3.5.4.5), encoded by FBBAKNMD_00036.
- ATP + Deoxyuridine => ADP + H+ + dUMP in the cytosol. ATP:deoxyuridine 5'-phosphotransferase (EC 2.7.1.21), encoded by FBBAKNMD_01435.
- H2O + dUMP => Phosphate + Deoxyuridine in the cytosol. 2'-Deoxyuridine 5'-monophosphate phosphohydrolase (EC 3.1.3.5), encoded by FBBAKNMD_03853 or FBBAKNMD_03278 or FBBAKNMD_03277 or FBBAKNMD_01717 or FBBAKNMD_03853.
- Phosphate + Deoxyuridine <=> Uracil + deoxyribose-1-phosphate in the cytosol. deoxyuridine:orthophosphate 2-deoxy-D-ribosyltransferase (EC 2.4.2.1, 2.4.2.23, 2.4.2.3), encoded by FBBAKNMD_02489 or FBBAKNMD_01532.
- Uracil + PRPP => PPi + H+ + UMP in the cytosol. UMP:diphosphate phospho-alpha-D-ribosyltransferase (EC 2.4.2.9), encoded by FBBAKNMD_00656.
- 5-10-Methylenetetrahydrofolate + dUMP => dTMP + Dihydrofolate in the cytosol. 5,10-Methylenetetrahydrofolate:dUMP C-methyltransferase (EC 2.1.1.45), encoded by FBBAKNMD_02221.
- H2O + dTMP => Phosphate + Thymidine in the cytosol. Thymidylate 5'-phosphohydrolase (EC 3.1.3.35, 3.1.3.5), encoded by FBBAKNMD_03853 or FBBAKNMD_03278 or FBBAKNMD_03277 or FBBAKNMD_01717.
- ATP + Thymidine => ADP + H+ + dTMP in the cytosol. ATP:thymidine 5'-phosphotransferase (EC 2.7.1.21), encoded by FBBAKNMD_01435.
- H2O + H+ + dCMP => NH3 + dUMP in the cytosol. dCMP aminohydrolase (EC 3.5.4.12), encoded by FBBAKNMD_03644.
- H2O + S-Dihydroorotate <=> H+ + N-Carbamoyl-L-aspartate in the cytosol. (S)-Dihydroorotate amidohydrolase (EC 3.5.2.3), encoded by FBBAKNMD_02407.
- H2O + 2',3'-Cyclic CMP => H+ + 3'-CMP in the cytosol. 2',3'-Cyclic CMP 3'-nucleotidohydrolase (EC 3.1.4.16), encoded by FBBAKNMD_01717.
- H2O + UTP => PPi + 2 H+ + UMP in the cytosol. Uridine triphosphate pyrophosphohydrolase (EC 3.6.1.19, 3.6.1.8), encoded by FBBAKNMD_00430.
- H2O + CMP => Phosphate + Cytidine in the cytosol. Cytidine-5'-monophosphate phosphohydrolase (EC 3.1.3.5, 3.1.3.91), encoded by FBBAKNMD_03853 or FBBAKNMD_03278 or FBBAKNMD_03277 or FBBAKNMD_01717.
- GTP + Cytidine => GDP + CMP + H+ in the cytosol. GTP:cytidine 5'-phosphotransferase (EC 2.7.1.-, 2.7.1.48), encoded by FBBAKNMD_00355.
- TTP + Cytidine => CMP + H+ + dTDP in the cytosol. dTTP:cytidine 5'-phosphotransferase (EC 2.7.1.48), encoded by FBBAKNMD_00355 or FBBAKNMD_00580.
- ATP + Cytidine => ADP + CMP + H+ in the cytosol. ATP:cytidine 5'-phosphotransferase (EC 2.7.1.-, 2.7.1.213, 2.7.1.48), encoded by FBBAKNMD_00355.
- UTP + Cytidine => UDP + CMP + H+ in the cytosol. UTP:cytidine 5'-phosphotransferase (EC 2.7.1.48), encoded by FBBAKNMD_00355.
- H2O + H+ + Cytidine => NH3 + Uridine in the cytosol. Cytidine aminohydrolase (EC 3.5.4.5), encoded by FBBAKNMD_00036.
- H2O + 2',3'-Cyclic UMP => H+ + 3'-UMP in the cytosol. 2',3'-Cyclic UMP 3'-nucleotidohydrolase (EC 3.1.4.16), encoded by FBBAKNMD_01717.
- H2O + ATP + L-Glutamine + UTP => ADP + Phosphate + L-Glutamate + CTP + 2 H+ in the cytosol. UTP:L-glutamine amido-ligase (ADP-forming) (EC 6.3.4.2), encoded by FBBAKNMD_01234.
- CTP + trdrd => H2O + dCTP + trdox in the cytosol. 2'-Deoxyuridine 5'-triphosphate:oxydized-thioredoxin 2'-oxidoreductase (EC 1.17.4.2), encoded by FBBAKNMD_01942.
- NADPH + H+ + trdox <=> NADP + trdrd in the cytosol. NADPH:oxidized-thioredoxin oxidoreductase (EC 1.6.4.5, 1.8.1.9), encoded by FBBAKNMD_00443.
- UTP + trdrd => H2O + dUTP + trdox in the cytosol. 2'-Deoxyuridine 5'-triphosphate:oxydized-thioredoxin 2'-oxidoreductase (EC 1.17.4.2), encoded by FBBAKNMD_01942.
- H2O + dUTP => PPi + 2 H+ + dUMP in the cytosol. dUTP nucleotidohydrolase (EC 3.6.1.19, 3.6.1.23), encoded by FBBAKNMD_00506.
- H2O + CTP => PPi + CMP + 2 H+ in the cytosol. CTP diphosphohydrolase (diphosphate-forming) (EC 3.6.1.-, 3.6.1.65, 3.6.1.8), encoded by FBBAKNMD_00430.
- ATP + NH3 + UTP => ADP + Phosphate + CTP + 2 H+ in the cytosol. UTP:ammonia ligase(ADP-forming) (EC 6.3.4.2), encoded by FBBAKNMD_01234.
- H2O + 2 ATP + L-Glutamine + H2CO3 => 2 ADP + Phosphate + L-Glutamate + 2 H+ + Carbamoylphosphate in the cytosol. hydrogen-carbonate:L-glutamine amido-ligase (ADP-forming, carbamate-phosphorylating) (EC 6.3.5.5), encoded by (FBBAKNMD_00830 or FBBAKNMD_02034) and FBBAKNMD_02033.
- L-Aspartate + Carbamoylphosphate => Phosphate + H+ + N-Carbamoyl-L-aspartate in the cytosol. Carbamoyl-phosphate:L-aspartate carbamoyltransferase (EC 2.1.3.2), encoded by FBBAKNMD_01200 or FBBAKNMD_01201.
- NAD + S-Dihydroorotate <=> NADH + H+ + Orotate in the cytosol. (S)-dihydroorotate:NAD+ oxidoreductase (EC 1.3.1.14, 1.3.3.2), encoded by FBBAKNMD_02108 or FBBAKNMD_02107.
- PRPP + Orotate => PPi + H+ + Orotidylic acid in the cytosol. Orotidine-5'-phosphate:diphosphate phospho-alpha-D-ribosyl-transferase (EC 2.4.2.10), encoded by FBBAKNMD_03313.
- H+ + Orotidylic acid => CO2 + UMP in the cytosol. orotidine-5'-phosphate carboxy-lyase (UMP-forming) (EC 4.1.1.23), encoded by FBBAKNMD_03697.

Genes: FBBAKNMD_02235, FBBAKNMD_02261, FBBAKNMD_00355, FBBAKNMD_00580, FBBAKNMD_03853, FBBAKNMD_03278, FBBAKNMD_03277, FBBAKNMD_01717, FBBAKNMD_01942, FBBAKNMD_03697, FBBAKNMD_03644, FBBAKNMD_03313, FBBAKNMD_02407, FBBAKNMD_00430, FBBAKNMD_01435, FBBAKNMD_00656, FBBAKNMD_01234, FBBAKNMD_01200, FBBAKNMD_01201, FBBAKNMD_00830, FBBAKNMD_02034, FBBAKNMD_02033, FBBAKNMD_02108, FBBAKNMD_02107, FBBAKNMD_00036, FBBAKNMD_03936, FBBAKNMD_02489, FBBAKNMD_01532, FBBAKNMD_00506, FBBAKNMD_00443, FBBAKNMD_02221